Reactions with no subsystem in Homo sapiens (part 15 of 108)
Subsystem of ecHuman-integrated (HanhanXioyoge/ECOMAP), a genome-scale metabolic model of Homo sapiens. It holds 26638 reactions and 2328 genes.

3217. MAR00882_EXP_3, EC 2.4.1.152, 2.4.1.-
   GDP-L-fucose + IV2Fuc-nLc4Cer => GDP + H+ + III3,IV2Fuc-nLc4Cer  (cytosol)
   Genes: FUT4

3218. MAR00883_EXP_1, EC 2.4.1.69
   GDP-L-fucose + paragloboside => GDP + H+ + IV2Fuc-nLc4Cer  (cytosol)
   Genes: FUT1

3219. MAR00881, EC 2.4.1.37
   IV2Fuc-nLc4Cer + UDP-galactose => H+ + type II B antigen + UDP  (cytosol)
   Genes: ABO

3220. MAR00884, EC 2.4.1.40
   IV2Fuc-nLc4Cer + UDP-N-acetyl-D-galactosamine => H+ + type II A antigen + UDP  (cytosol)
   Genes: ABO

3221. MAR00885, EC 2.4.1.-
   type II A antigen + UDP-galactose => G00057 + H+ + UDP  (cytosol)

3222. MAR00886_EXP_1, EC 2.4.1.69
   G00057 + GDP-L-fucose => GDP + H+ + type III H glycolipid  (cytosol)
   Genes: FUT1

3223. MAR00887, EC 2.4.1.40
   type III H glycolipid + UDP-N-acetyl-D-galactosamine => H+ + type III A glycolipid + UDP  (cytosol)
   Genes: ABO

3224. MAR00886_EXP_2, EC 2.4.1.69
   G00057 + GDP-L-fucose => GDP + H+ + type III H glycolipid  (cytosol)
   Genes: FUT2

3225. MAR00883_EXP_2, EC 2.4.1.69
   GDP-L-fucose + paragloboside => GDP + H+ + IV2Fuc-nLc4Cer  (cytosol)
   Genes: FUT2

3226. MAR00888_EXP_1, EC 2.4.1.152, 2.4.1.65, 2.4.1.-
   GDP-L-fucose + paragloboside => GDP + H+ + III3Fuc-nLc4Cer  (cytosol)
   Genes: FUT5

3227. MAR00888_EXP_2, EC 2.4.1.152, 2.4.1.65, 2.4.1.-
   GDP-L-fucose + paragloboside => GDP + H+ + III3Fuc-nLc4Cer  (cytosol)
   Genes: FUT6

3228. MAR00888_EXP_3, EC 2.4.1.152, 2.4.1.65, 2.4.1.-
   GDP-L-fucose + paragloboside => GDP + H+ + III3Fuc-nLc4Cer  (cytosol)
   Genes: FUT3

3229. MAR00888_EXP_4, EC 2.4.1.152, 2.4.1.65, 2.4.1.-
   GDP-L-fucose + paragloboside => GDP + H+ + III3Fuc-nLc4Cer  (cytosol)
   Genes: FUT9

3230. MAR00888_EXP_5, EC 2.4.1.152, 2.4.1.65, 2.4.1.-
   GDP-L-fucose + paragloboside => GDP + H+ + III3Fuc-nLc4Cer  (cytosol)
   Genes: FUT4

3231. MAR00893_EXP_1, EC 2.4.1.152, 2.4.1.65, 2.4.1.-
   GDP-L-fucose + nLc8Cer => G00084 + GDP + H+  (cytosol)
   Genes: FUT5

3232. MAR00894_EXP_1, EC 2.4.1.152, 2.4.1.65, 2.4.1.-
   G00084 + GDP-L-fucose => G00085 + GDP + H+  (cytosol)
   Genes: FUT5

3233. MAR00895_EXP_1, EC 2.4.1.152, 2.4.1.65, 2.4.1.-
   G00085 + GDP-L-fucose => G00086 + GDP + H+  (cytosol)
   Genes: FUT5

3234. MAR00895_EXP_2, EC 2.4.1.152, 2.4.1.65, 2.4.1.-
   G00085 + GDP-L-fucose => G00086 + GDP + H+  (cytosol)
   Genes: FUT6

3235. MAR00895_EXP_3, EC 2.4.1.152, 2.4.1.65, 2.4.1.-
   G00085 + GDP-L-fucose => G00086 + GDP + H+  (cytosol)
   Genes: FUT3

3236. MAR00895_EXP_4, EC 2.4.1.152, 2.4.1.65, 2.4.1.-
   G00085 + GDP-L-fucose => G00086 + GDP + H+  (cytosol)
   Genes: FUT9

3237. MAR00895_EXP_5, EC 2.4.1.152, 2.4.1.65, 2.4.1.-
   G00085 + GDP-L-fucose => G00086 + GDP + H+  (cytosol)
   Genes: FUT4

3238. MAR00894_EXP_2, EC 2.4.1.152, 2.4.1.65, 2.4.1.-
   G00084 + GDP-L-fucose => G00085 + GDP + H+  (cytosol)
   Genes: FUT6

3239. MAR00894_EXP_3, EC 2.4.1.152, 2.4.1.65, 2.4.1.-
   G00084 + GDP-L-fucose => G00085 + GDP + H+  (cytosol)
   Genes: FUT3

3240. MAR00894_EXP_4, EC 2.4.1.152, 2.4.1.65, 2.4.1.-
   G00084 + GDP-L-fucose => G00085 + GDP + H+  (cytosol)
   Genes: FUT9

3241. MAR00894_EXP_5, EC 2.4.1.152, 2.4.1.65, 2.4.1.-
   G00084 + GDP-L-fucose => G00085 + GDP + H+  (cytosol)
   Genes: FUT4

3242. MAR00893_EXP_2, EC 2.4.1.152, 2.4.1.65, 2.4.1.-
   GDP-L-fucose + nLc8Cer => G00084 + GDP + H+  (cytosol)
   Genes: FUT6

3243. MAR00893_EXP_3, EC 2.4.1.152, 2.4.1.65, 2.4.1.-
   GDP-L-fucose + nLc8Cer => G00084 + GDP + H+  (cytosol)
   Genes: FUT3

3244. MAR00893_EXP_4, EC 2.4.1.152, 2.4.1.65, 2.4.1.-
   GDP-L-fucose + nLc8Cer => G00084 + GDP + H+  (cytosol)
   Genes: FUT9

3245. MAR00893_EXP_5, EC 2.4.1.152, 2.4.1.65, 2.4.1.-
   GDP-L-fucose + nLc8Cer => G00084 + GDP + H+  (cytosol)
   Genes: FUT4

3246. MAR00896_EXP_1, EC 2.4.1.152, 2.4.1.65, 2.4.1.-
   GDP-L-fucose + nLc6Cer => GDP + H+ + V3Fuc-nLc6Cer  (cytosol)
   Genes: FUT5

3247. MAR00897_EXP_1, EC 2.4.1.152, 2.4.1.65, 2.4.1.-
   GDP-L-fucose + V3Fuc-nLc6Cer => GDP + H+ + V3Fuc,III3Fuc-nLc6Cer  (cytosol)
   Genes: FUT5

3248. MAR00897_EXP_2, EC 2.4.1.152, 2.4.1.65, 2.4.1.-
   GDP-L-fucose + V3Fuc-nLc6Cer => GDP + H+ + V3Fuc,III3Fuc-nLc6Cer  (cytosol)
   Genes: FUT6

3249. MAR00897_EXP_3, EC 2.4.1.152, 2.4.1.65, 2.4.1.-
   GDP-L-fucose + V3Fuc-nLc6Cer => GDP + H+ + V3Fuc,III3Fuc-nLc6Cer  (cytosol)
   Genes: FUT3

3250. MAR00897_EXP_4, EC 2.4.1.152, 2.4.1.65, 2.4.1.-
   GDP-L-fucose + V3Fuc-nLc6Cer => GDP + H+ + V3Fuc,III3Fuc-nLc6Cer  (cytosol)
   Genes: FUT9

3251. MAR00897_EXP_5, EC 2.4.1.152, 2.4.1.65, 2.4.1.-
   GDP-L-fucose + V3Fuc-nLc6Cer => GDP + H+ + V3Fuc,III3Fuc-nLc6Cer  (cytosol)
   Genes: FUT4

3252. MAR00896_EXP_2, EC 2.4.1.152, 2.4.1.65, 2.4.1.-
   GDP-L-fucose + nLc6Cer => GDP + H+ + V3Fuc-nLc6Cer  (cytosol)
   Genes: FUT6

3253. MAR00896_EXP_3, EC 2.4.1.152, 2.4.1.65, 2.4.1.-
   GDP-L-fucose + nLc6Cer => GDP + H+ + V3Fuc-nLc6Cer  (cytosol)
   Genes: FUT3

3254. MAR00896_EXP_4, EC 2.4.1.152, 2.4.1.65, 2.4.1.-
   GDP-L-fucose + nLc6Cer => GDP + H+ + V3Fuc-nLc6Cer  (cytosol)
   Genes: FUT9

3255. MAR00896_EXP_5, EC 2.4.1.152, 2.4.1.65, 2.4.1.-
   GDP-L-fucose + nLc6Cer => GDP + H+ + V3Fuc-nLc6Cer  (cytosol)
   Genes: FUT4

3256. MAR00898_EXP_1, EC 2.4.1.69
   GDP-L-fucose + nLc6Cer => GDP + H+ + VI2Fuc-nLc6  (cytosol)
   Genes: FUT1

3257. MAR00899_EXP_1, EC 2.4.1.152, 2.4.1.65, 2.4.1.-
   GDP-L-fucose + VI2Fuc-nLc6 => G00081 + GDP + H+  (cytosol)
   Genes: FUT5

3258. MAR00900_EXP_1, EC 2.4.1.152, 2.4.1.65, 2.4.1.-
   G00081 + GDP-L-fucose => G00082 + GDP + H+  (cytosol)
   Genes: FUT5

3259. MAR00900_EXP_2, EC 2.4.1.152, 2.4.1.65, 2.4.1.-
   G00081 + GDP-L-fucose => G00082 + GDP + H+  (cytosol)
   Genes: FUT6

3260. MAR00900_EXP_3, EC 2.4.1.152, 2.4.1.65, 2.4.1.-
   G00081 + GDP-L-fucose => G00082 + GDP + H+  (cytosol)
   Genes: FUT3

3261. MAR00900_EXP_4, EC 2.4.1.152, 2.4.1.65, 2.4.1.-
   G00081 + GDP-L-fucose => G00082 + GDP + H+  (cytosol)
   Genes: FUT9

3262. MAR00900_EXP_5, EC 2.4.1.152, 2.4.1.65, 2.4.1.-
   G00081 + GDP-L-fucose => G00082 + GDP + H+  (cytosol)
   Genes: FUT4

3263. MAR00899_EXP_2, EC 2.4.1.152, 2.4.1.65, 2.4.1.-
   GDP-L-fucose + VI2Fuc-nLc6 => G00081 + GDP + H+  (cytosol)
   Genes: FUT6

3264. MAR00899_EXP_3, EC 2.4.1.152, 2.4.1.65, 2.4.1.-
   GDP-L-fucose + VI2Fuc-nLc6 => G00081 + GDP + H+  (cytosol)
   Genes: FUT3

3265. MAR00899_EXP_4, EC 2.4.1.152, 2.4.1.65, 2.4.1.-
   GDP-L-fucose + VI2Fuc-nLc6 => G00081 + GDP + H+  (cytosol)
   Genes: FUT9

3266. MAR00899_EXP_5, EC 2.4.1.152, 2.4.1.65, 2.4.1.-
   GDP-L-fucose + VI2Fuc-nLc6 => G00081 + GDP + H+  (cytosol)
   Genes: FUT4

3267. MAR00901, EC 2.4.1.37
   UDP-galactose + VI2Fuc-nLc6 => G00083 + H+ + UDP  (cytosol)
   Genes: ABO

3268. MAR00902, EC 2.4.1.40
   UDP-N-acetyl-D-galactosamine + VI2Fuc-nLc6 => G00072 + H+ + UDP  (cytosol)
   Genes: ABO

3269. MAR00903, EC 2.4.1.-
   G00072 + UDP-galactose => G00073 + H+ + UDP  (cytosol)

3270. MAR00904_EXP_1, EC 2.4.1.69
   G00073 + GDP-L-fucose => G00074 + GDP + H+  (cytosol)
   Genes: FUT1

3271. MAR00905, EC 2.4.1.40
   G00074 + UDP-N-acetyl-D-galactosamine => H+ + type + UDP  (cytosol)
   Genes: ABO

3272. MAR00904_EXP_2, EC 2.4.1.69
   G00073 + GDP-L-fucose => G00074 + GDP + H+  (cytosol)
   Genes: FUT2

3273. MAR00898_EXP_2, EC 2.4.1.69
   GDP-L-fucose + nLc6Cer => GDP + H+ + VI2Fuc-nLc6  (cytosol)
   Genes: FUT2

3274. MAR00865, EC 2.4.1.87
   lc4Cer + UDP-galactose => G00038 + H+ + UDP  (cytosol)
   Genes: GBGT1

3275. MAR00860_EXP_2, EC 2.4.1.86
   lc3Cer + UDP-galactose => H+ + lc4Cer + UDP  (cytosol)
   Genes: B3GALT1

3276. MAR00860_EXP_3, EC 2.4.1.86
   lc3Cer + UDP-galactose => H+ + lc4Cer + UDP  (cytosol)
   Genes: B3GALT5

3277. MAR00875_EXP_1, EC 2.4.1.-
   lc3Cer + UDP-galactose => H+ + paragloboside + UDP  (cytosol)
   Genes: B4GALT1

3278. MAR00876, EC 2.4.99.10
   CMP-N-acetylneuraminate + paragloboside => CMP + H+ + sialyl-3-paragloboside  (cytosol)
   Genes: ST3GAL6

3279. MAR00877, EC 2.4.99.8
   CMP-N-acetylneuraminate + sialyl-3-paragloboside => 3,8-LD1 + CMP + H+  (cytosol)
   Genes: ST8SIA1

3280. MAR00879, EC 2.4.1.87
   paragloboside + UDP-galactose => H+ + nLc5Cer(G00051) + UDP  (cytosol)
   Genes: GBGT1

3281. MAR00889_EXP_1, EC 2.4.1.149, 2.4.1.-
   paragloboside + UDP-N-acetylglucosamine => H+ + nLc5Cer + UDP  (cytosol)
   Genes: B3GNT2

3282. MAR00890_EXP_1, EC 2.4.1.-
   nLc5Cer + UDP-galactose => H+ + nLc6Cer + UDP  (cytosol)
   Genes: B4GALT1

3283. MAR00891_EXP_1, EC 2.4.1.149, 2.4.1.-
   nLc6Cer + UDP-N-acetylglucosamine => H+ + nLc7Cer + UDP  (cytosol)
   Genes: B3GNT2

3284. MAR00892, EC 2.4.1.-
   nLc7Cer + UDP-galactose => H+ + nLc8Cer + UDP  (cytosol)
   Genes: B3GNT3

3285. MAR00891_EXP_2, EC 2.4.1.149, 2.4.1.-
   nLc6Cer + UDP-N-acetylglucosamine => H+ + nLc7Cer + UDP  (cytosol)
   Genes: B4GAT1

3286. MAR00891_EXP_3, EC 2.4.1.149, 2.4.1.-
   nLc6Cer + UDP-N-acetylglucosamine => H+ + nLc7Cer + UDP  (cytosol)
   Genes: B3GNT4

3287. MAR00891_EXP_4, EC 2.4.1.149, 2.4.1.-
   nLc6Cer + UDP-N-acetylglucosamine => H+ + nLc7Cer + UDP  (cytosol)
   Genes: B3GNT3

3288. MAR00906, EC 2.4.1.150
   nLc6Cer + UDP-N-acetylglucosamine => G00077 + H+ + UDP  (cytosol)
   Genes: GCNT2

3289. MAR00907, EC 2.4.1.-
   G00077 + UDP-galactose => H+ + iso-nLc8Cer + UDP  (cytosol)

3290. MAR00908_EXP_1, EC 2.4.1.69
   GDP-L-fucose + iso-nLc8Cer => GDP + H+ + monofucosyllactoisooctaosylceramide  (cytosol)
   Genes: FUT1

3291. MAR00909_EXP_1, EC 2.4.1.69
   GDP-L-fucose + monofucosyllactoisooctaosylceramide => G00079 + GDP + H+  (cytosol)
   Genes: FUT1

3292. MAR00909_EXP_2, EC 2.4.1.69
   GDP-L-fucose + monofucosyllactoisooctaosylceramide => G00079 + GDP + H+  (cytosol)
   Genes: FUT2

3293. MAR00908_EXP_2, EC 2.4.1.69
   GDP-L-fucose + iso-nLc8Cer => GDP + H+ + monofucosyllactoisooctaosylceramide  (cytosol)
   Genes: FUT2

3294. MAR00910, EC 2.4.99.10
   CMP-N-acetylneuraminate + nLc6Cer => CMP + H+ + VI3NeuAc-nLc6Cer  (cytosol)
   Genes: ST3GAL6

3295. MAR00911_EXP_1, EC 2.4.1.152, 2.4.1.65, 2.4.1.-
   GDP-L-fucose + nLc6Cer => GDP + H+ + III3Fuc-nLc6Cer  (cytosol)
   Genes: FUT5

3296. MAR00911_EXP_2, EC 2.4.1.152, 2.4.1.65, 2.4.1.-
   GDP-L-fucose + nLc6Cer => GDP + H+ + III3Fuc-nLc6Cer  (cytosol)
   Genes: FUT6

3297. MAR00911_EXP_3, EC 2.4.1.152, 2.4.1.65, 2.4.1.-
   GDP-L-fucose + nLc6Cer => GDP + H+ + III3Fuc-nLc6Cer  (cytosol)
   Genes: FUT3

3298. MAR00911_EXP_4, EC 2.4.1.152, 2.4.1.65, 2.4.1.-
   GDP-L-fucose + nLc6Cer => GDP + H+ + III3Fuc-nLc6Cer  (cytosol)
   Genes: FUT9

3299. MAR00911_EXP_5, EC 2.4.1.152, 2.4.1.65, 2.4.1.-
   GDP-L-fucose + nLc6Cer => GDP + H+ + III3Fuc-nLc6Cer  (cytosol)
   Genes: FUT4

3300. MAR00890_EXP_2, EC 2.4.1.-
   nLc5Cer + UDP-galactose => H+ + nLc6Cer + UDP  (cytosol)
   Genes: B4GALT2

3301. MAR00890_EXP_3, EC 2.4.1.-
   nLc5Cer + UDP-galactose => H+ + nLc6Cer + UDP  (cytosol)
   Genes: B4GALT4

3302. MAR00890_EXP_4, EC 2.4.1.-
   nLc5Cer + UDP-galactose => H+ + nLc6Cer + UDP  (cytosol)
   Genes: B4GALT3

3303. MAR00889_EXP_2, EC 2.4.1.149, 2.4.1.-
   paragloboside + UDP-N-acetylglucosamine => H+ + nLc5Cer + UDP  (cytosol)
   Genes: B4GAT1

3304. MAR00889_EXP_3, EC 2.4.1.149, 2.4.1.-
   paragloboside + UDP-N-acetylglucosamine => H+ + nLc5Cer + UDP  (cytosol)
   Genes: B3GNT4

3305. MAR00889_EXP_4, EC 2.4.1.149, 2.4.1.-
   paragloboside + UDP-N-acetylglucosamine => H+ + nLc5Cer + UDP  (cytosol)
   Genes: B3GNT3

3306. MAR00875_EXP_2, EC 2.4.1.-
   lc3Cer + UDP-galactose => H+ + paragloboside + UDP  (cytosol)
   Genes: B4GALT2

3307. MAR00875_EXP_3, EC 2.4.1.-
   lc3Cer + UDP-galactose => H+ + paragloboside + UDP  (cytosol)
   Genes: B4GALT4

3308. MAR00875_EXP_4, EC 2.4.1.-
   lc3Cer + UDP-galactose => H+ + paragloboside + UDP  (cytosol)
   Genes: B4GALT3

3309. UDP-N-acetyl-D-glucosamine 4-epimerase (reversible), EC 5.1.3.7
   UDP-N-acetylglucosamine => UDP-N-acetyl-D-galactosamine  (cytosol)
   Genes: GALE

3310. MAR00805, EC 2.4.1.79
   globotriaosylceramide + UDP-N-acetyl-D-galactosamine => globoside + H+ + UDP  (cytosol)
   Genes: B3GALNT1

3311. MAR00807_EXP_1, EC 3.2.1.52
   globoside + H2O => globotriaosylceramide + N-acetylgalactosamine  (cytosol)
   Genes: HEXB

3312. MAR08366
   ATP + N-acetylgalactosamine => ADP + H+ + N-acetylgalactosamine-1-phosphate  (cytosol)

3313. UTP:N-acetyl-alpha-D-galactosamine-1-phosphate uridylyltransferase
   H+ + N-acetylgalactosamine-1-phosphate + UTP => PPi + UDP-N-acetyl-D-galactosamine  (cytosol)

3314. MAR00810, EC 2.4.1.88
   globoside + UDP-N-acetyl-D-galactosamine => H+ + IV3GalNAca-Gb4Cer + UDP  (cytosol)
   Genes: GBGT1

3315. MAR00811, EC 3.2.1.49
   H2O + IV3GalNAca-Gb4Cer => globoside + N-acetylgalactosamine  (cytosol)
   Genes: NAGA

3316. MAR00807_EXP_2, EC 3.2.1.52
   globoside + H2O => globotriaosylceramide + N-acetylgalactosamine  (cytosol)
   Genes: HEXD

3317. MAR08367
   ITP + N-acetylgalactosamine => H+ + IDP + N-acetylgalactosamine-1-phosphate  (cytosol)

3318. ATP:IDP phosphotransferase (reversible), EC 2.7.4.6
   ATP + IDP => ADP + ITP  (cytosol)
   Genes: NME3

3319. MAR03969_EXP_1, EC 2.7.1.48
   ITP + uridine => H+ + IDP + UMP  (cytosol)
   Genes: UCK1

3320. ATP:IDP phosphotransferase (reversible), EC 2.7.4.6
   ATP + IDP => ADP + ITP  (cytosol)
   Genes: NME4

3321. MAR03969_EXP_2, EC 2.7.1.48
   ITP + uridine => H+ + IDP + UMP  (cytosol)
   Genes: UCK2

3322. ATP:IDP phosphotransferase (reversible), EC 2.7.4.6
   ATP + IDP => ADP + ITP  (cytosol)
   Genes: NME7

3323. ATP:IDP phosphotransferase, EC 2.7.4.6
   ADP + ITP => ATP + IDP  (cytosol)
   Genes: NME3

3324. ATP:IDP phosphotransferase (reversible), EC 2.7.4.6
   ATP + IDP => ADP + ITP  (cytosol)
   Genes: NME6

3325. ATP:IDP phosphotransferase, EC 2.7.4.6
   ADP + ITP => ATP + IDP  (cytosol)
   Genes: NME4

3326. ATP:IDP phosphotransferase (reversible), EC 2.7.4.6
   ATP + IDP => ADP + ITP  (cytosol)
   Genes: NME1

3327. ATP:IDP phosphotransferase, EC 2.7.4.6
   ADP + ITP => ATP + IDP  (cytosol)
   Genes: NME7

3328. ATP:IDP phosphotransferase (reversible), EC 2.7.4.6
   ATP + IDP => ADP + ITP  (cytosol)
   Genes: NME2

3329. ATP:IDP phosphotransferase, EC 2.7.4.6
   ADP + ITP => ATP + IDP  (cytosol)
   Genes: NME6

3330. ATP:IDP phosphotransferase, EC 2.7.4.6
   ADP + ITP => ATP + IDP  (cytosol)
   Genes: NME1

3331. ATP:IDP phosphotransferase, EC 2.7.4.6
   ADP + ITP => ATP + IDP  (cytosol)
   Genes: NME2

3332. ITP:D-glucose 6-phosphotransferase, EC 2.7.1.1
   glucose + ITP => glucose-6-phosphate + H+ + IDP  (cytosol)
   Genes: HKDC1

3333. D-glucose-6-phosphate aldose-ketose-isomerase (reversible), EC 5.3.1.9
   glucose-6-phosphate => fructose-6-phosphate  (cytosol)
   Genes: GPI

3334. UTP:D-fructose-6-phosphate 1-phosphotransferase, EC 2.7.1.11
   fructose-6-phosphate + UTP => fructose-1,6-bisphosphate + H+ + UDP  (cytosol)
   Genes: PFKP

3335. D-fructose-1,6-bisphosphate D-glyceraldehyde-3-phosphate-lyase (glycerone-phosphate-forming) (reversible), EC 4.1.2.13
   fructose-1,6-bisphosphate => DHAP + D-glyceraldehyde 3-phosphate  (cytosol)
   Genes: ALDOC

3336. Alkaline Phosphatase, EC 3.1.3.1
   DHAP + H2O => glycerone + Pi  (cytosol)
   Genes: ALPL

3337. Alkaline Phosphatase, EC 3.1.3.1
   DHAP + H2O => glycerone + Pi  (cytosol)
   Genes: ALPP

3338. Alkaline Phosphatase, EC 3.1.3.1
   DHAP + H2O => glycerone + Pi  (cytosol)
   Genes: ALPG

3339. Alkaline Phosphatase, EC 3.1.3.1
   DHAP + H2O => glycerone + Pi  (cytosol)
   Genes: ALPI

3340. sn-Glycerol-3-phosphate:NAD+ 2-oxidoreductase, EC 1.1.1.8
   DHAP + H+ + NADH => NAD+ + sn-glycerol-3-phosphate  (cytosol)
   Genes: GPD1L

3341. MAR00534_EXP_1, EC 2.3.1.15
   linoleoyl-CoA + sn-glycerol-3-phosphate => 1-acylglycerol-3P-lin + CoA  (cytosol)
   Genes: GPAM

3342. MAR00534_EXP_2, EC 2.3.1.15
   linoleoyl-CoA + sn-glycerol-3-phosphate => 1-acylglycerol-3P-lin + CoA  (cytosol)
   Genes: GPAT3

3343. MAR00534_EXP_3, EC 2.3.1.15
   linoleoyl-CoA + sn-glycerol-3-phosphate => 1-acylglycerol-3P-lin + CoA  (cytosol)
   Genes: GPAT4

3344. MAR00534_EXP_4, EC 2.3.1.15
   linoleoyl-CoA + sn-glycerol-3-phosphate => 1-acylglycerol-3P-lin + CoA  (cytosol)
   Genes: GPAT2

3345. Phosphatidyl-CMP: Glycerophosphate Phosphatidyltransferase, EC 2.7.8.11
   CDP-diacylglycerol-CL pool + sn-glycerol-3-phosphate => CMP + H+ + PGP-CL pool  (cytosol)
   Genes: PGS1

3346. Phosphatidylglycerol Phosphate Phosphatase (Homo Sapiens), EC 3.1.3.27
   H2O + PGP-CL pool => PG-CL pool + Pi  (cytosol)
   Genes: PTPMT1

3347. Cardiolipin Synthase (Homo Sapiens), EC 2.3.1.21
   CDP-diacylglycerol-CL pool + PG-CL pool => CL pool + CMP + H+  (cytosol)
   Genes: CRLS1

3348. Biomass maintenance reaction without replication precursors
   0.50563 alanine + 0.35926 arginine + 0.27942 asparagine + 0.35261 aspartate + 20.7045 ATP + 0.020401 cholesterol + 0.011658 CL pool + 0.039036 CTP + 0.046571 cysteine + 0.27519 glucose-6-phosphate + 0.38587 glutamate + 0.326 glutamine + 0.53889 glycine + 0.036117 GTP + 20.6508 H2O + 0.12641 histidine + 0.28608 isoleucine + 0.54554 leucine + 0.59211 lysine + 0.15302 methionine + 0.15446 PC-LD pool + 0.055374 PE-LD pool + 0.002914 PG-CL pool + 0.25947 phenylalanine + 0.023315 PI pool + 0.41248 proline + 0.005829 PS-LD pool + 0.39253 serine + 0.017486 SM pool + 0.31269 threonine + 0.013306 tryptophan + 0.15967 tyrosine + 0.053446 UTP + 0.35261 valine => 20.6508 ADP + 20.6508 H+ + 20.6508 Pi + biomass  (cytosol) Closed in the default model.

3349. Biomass maintenance reaction without replication, transcription, and translation precursors
   20.7045 ATP + 0.020401 cholesterol + 0.011658 CL pool + 0.27519 glucose-6-phosphate + 20.6508 H2O + 0.15446 PC-LD pool + 0.055374 PE-LD pool + 0.002914 PG-CL pool + 0.023315 PI pool + 0.005829 PS-LD pool + 0.017486 SM pool => 20.6508 ADP + 20.6508 H+ + 20.6508 Pi + biomass  (cytosol) Closed in the default model.

3350. Lipid pool for biomass reaction
   0.1155 cholesterol + 0.0115 cholesterol-ester pool + 0.0205 CL pool + 0.5029 PC-LD pool + 0.1905 PE-LD pool + 0.0096 PG-CL pool + 0.0692 PI pool + 0.019 PS-LD pool + 0.0613 SM pool => lipid pool biomass  (cytosol)

3351. Formation of Glycerol-3-Phosphate (reversible), EC 3.1.1.4
   sn-glycerol-3-phosphate => Glycerol 2-Phosphate  (cytosol)

3352. Formation of Glycerol-3-Phosphate, EC 3.1.1.4
   Glycerol 2-Phosphate => sn-glycerol-3-phosphate  (cytosol)

3353. sn-Glycerol-3-phosphate:NAD+ 2-oxidoreductase, EC 1.1.1.8
   DHAP + H+ + NADH => NAD+ + sn-glycerol-3-phosphate  (cytosol)
   Genes: GPD1

3354. D-Tagatose 1-Phosphate D-Glyceraldehyde-3-Phosphate-Lyase (reversible), EC 4.1.2.13
   DHAP + glyceraldehyde => D-Tagatose 1-Phosphate  (cytosol)
   Genes: ALDOB

3355. D-Tagatose 1-Phosphate D-Glyceraldehyde-3-Phosphate-Lyase, EC 4.1.2.13
   D-Tagatose 1-Phosphate => DHAP + glyceraldehyde  (cytosol)
   Genes: ALDOB

3356. sedoheptulose 1,7-bisphosphate D-glyceraldehyde-3-phosphate-lyase, EC 4.1.2.13
   DHAP + erythrose-4-phosphate => sedoheptulose-1,7-bisphosphate  (cytosol)
   Genes: ALDOC

3357. MAR20070, EC 3.1.3.11
   H2O + sedoheptulose-1,7-bisphosphate => Pi + sedoheptulose-7-phosphate  (cytosol)
   Genes: FBP2

3358. sedoheptulose-7-phosphate:D-glyceraldehyde-3-phosphate glycolaldehyde transferase (reversible), EC 2.2.1.1
   D-glyceraldehyde 3-phosphate + sedoheptulose-7-phosphate => D-xylulose-5-phosphate + ribose-5-phosphate  (cytosol)
   Genes: TKTL1

3359. D-Fructose 6-phosphate:D-glyceraldehyde-3-phosphate glycolaldehyde transferase, EC 2.2.1.1
   D-xylulose-5-phosphate + erythrose-4-phosphate => fructose-6-phosphate + D-glyceraldehyde 3-phosphate  (cytosol)
   Genes: TKTL1

3360. UTP:D-fructose-6-phosphate 1-phosphotransferase, EC 2.7.1.11
   fructose-6-phosphate + UTP => fructose-1,6-bisphosphate + H+ + UDP  (cytosol)
   Genes: PFKL

3361. D-fructose-1,6-bisphosphate D-glyceraldehyde-3-phosphate-lyase (glycerone-phosphate-forming) (reversible), EC 4.1.2.13
   fructose-1,6-bisphosphate => DHAP + D-glyceraldehyde 3-phosphate  (cytosol)
   Genes: ALDOB

3362. sedoheptulose 1,7-bisphosphate D-glyceraldehyde-3-phosphate-lyase, EC 4.1.2.13
   DHAP + erythrose-4-phosphate => sedoheptulose-1,7-bisphosphate  (cytosol)
   Genes: ALDOB

3363. MAR20070, EC 3.1.3.11
   H2O + sedoheptulose-1,7-bisphosphate => Pi + sedoheptulose-7-phosphate  (cytosol)
   Genes: FBP1

3364. sedoheptulose-7-phosphate:D-glyceraldehyde-3-phosphate glycolaldehyde transferase (reversible), EC 2.2.1.1
   D-glyceraldehyde 3-phosphate + sedoheptulose-7-phosphate => D-xylulose-5-phosphate + ribose-5-phosphate  (cytosol)
   Genes: TKTL2

3365. D-Fructose 6-phosphate:D-glyceraldehyde-3-phosphate glycolaldehyde transferase, EC 2.2.1.1
   D-xylulose-5-phosphate + erythrose-4-phosphate => fructose-6-phosphate + D-glyceraldehyde 3-phosphate  (cytosol)
   Genes: TKTL2

3366. UTP:D-fructose-6-phosphate 1-phosphotransferase, EC 2.7.1.11
   fructose-6-phosphate + UTP => fructose-1,6-bisphosphate + H+ + UDP  (cytosol)
   Genes: PFKM

3367. D-fructose-1,6-bisphosphate D-glyceraldehyde-3-phosphate-lyase (glycerone-phosphate-forming) (reversible), EC 4.1.2.13
   fructose-1,6-bisphosphate => DHAP + D-glyceraldehyde 3-phosphate  (cytosol)
   Genes: ALDOA

3368. D-fructose 1-phosphate D-glyceraldehyde-3-phosphate-lyase, EC 4.1.2.13
   DHAP + glyceraldehyde => fructose-1-phosphate  (cytosol)
   Genes: ALDOC

3369. D-fructose 1-phosphate D-glyceraldehyde-3-phosphate-lyase, EC 4.1.2.13
   DHAP + glyceraldehyde => fructose-1-phosphate  (cytosol)
   Genes: ALDOB

3370. D-fructose 1-phosphate D-glyceraldehyde-3-phosphate-lyase, EC 4.1.2.13
   DHAP + glyceraldehyde => fructose-1-phosphate  (cytosol)
   Genes: ALDOA

3371. D-fructose-1,6-bisphosphate D-glyceraldehyde-3-phosphate-lyase (glycerone-phosphate-forming), EC 4.1.2.13
   DHAP + D-glyceraldehyde 3-phosphate => fructose-1,6-bisphosphate  (cytosol)
   Genes: ALDOC

3372. D-Fructose-1,6-bisphosphate 1-phosphohydrolase, EC 3.1.3.11
   fructose-1,6-bisphosphate + H2O => fructose-6-phosphate + Pi  (cytosol)
   Genes: FBP2

3373. ATP:D-fructose-6-phosphate 1-phosphotransferase, EC 2.7.1.11
   ATP + fructose-6-phosphate => ADP + fructose-1,6-bisphosphate + H+  (cytosol)
   Genes: PFKP

3374. D-Fructose-1,6-bisphosphate 1-phosphohydrolase, EC 3.1.3.11
   fructose-1,6-bisphosphate + H2O => fructose-6-phosphate + Pi  (cytosol)
   Genes: FBP1

3375. ATP:D-fructose-6-phosphate 1-phosphotransferase, EC 2.7.1.11
   ATP + fructose-6-phosphate => ADP + fructose-1,6-bisphosphate + H+  (cytosol)
   Genes: PFKL

3376. ATP:D-fructose-6-phosphate 1-phosphotransferase, EC 2.7.1.11
   ATP + fructose-6-phosphate => ADP + fructose-1,6-bisphosphate + H+  (cytosol)
   Genes: PFKM

3377. D-glucose-6-phosphate aldose-ketose-isomerase, EC 5.3.1.9
   fructose-6-phosphate => glucose-6-phosphate  (cytosol)
   Genes: GPI

3378. alpha-D-glucose 1,6-phosphomutase (reversible), EC 5.4.2.2, 5.4.2.5, 5.4.2.6, 5.2.2.2
   glucose-6-phosphate => glucose-1-phosphate  (cytosol)
   Genes: PGM1

3379. UDP-glucose:alpha-D-galactose-1-phosphate uridylyltransferase, EC 2.7.7.12
   glucose-1-phosphate + UDP-galactose => alpha-D-galactose-1-phosphate + UDP-glucose  (cytosol)
   Genes: GALT

3380. UDPglucose:Dolichyl-Phosphate Beta-D-Glucosyltransferase (Liver), EC 2.4.1.117
   dolichyl-phosphate + UDP-glucose => dolichyl-D-glucosyl-phosphate + UDP  (cytosol)
   Genes: ALG5

3381. UDP-glucose:NAD+ 6-oxidoreductase, EC 1.1.1.22
   H2O + 2 NAD+ + UDP-glucose => 3 H+ + 2 NADH + UDP-glucuronate  (cytosol)
   Genes: UGDH

3382. MAR02461_EXP_1, EC 2.4.1.17
   9,10-hydroxyoctadec-12(Z)-enoate + UDP-glucuronate => 9-hydroxy-10-O-D-glucuronoside-(12Z)-octadecenoate + H+ + UDP  (cytosol)
   Genes: UGT2B10

3383. (reversible), EC 2.4.1.17
   9-hydroxy-10-O-D-glucuronoside-(12Z)-octadecenoate + H+ + UDP => 9,10-hydroxyoctadec-12(Z)-enoate + UDP-glucuronate  (cytosol)
   Genes: UGT2B10

3384. 9(10)-EpOME hydrolase (reversible), EC 3.3.2.9, 3.3.2.10
   9,10-hydroxyoctadec-12(Z)-enoate => 9(10)-EpOME + H2O  (cytosol)
   Genes: EPHX2

3385. 9(10)-EpOME hydrolase, EC 3.3.2.9, 3.3.2.10
   9(10)-EpOME + H2O => 9,10-hydroxyoctadec-12(Z)-enoate  (cytosol)
   Genes: EPHX2

3386. 9(10)-EpOME hydrolase (reversible), EC 3.3.2.9, 3.3.2.10
   9,10-hydroxyoctadec-12(Z)-enoate => 9(10)-EpOME + H2O  (cytosol)
   Genes: EPHX1

3387. 9(10)-EpOME hydrolase, EC 3.3.2.9, 3.3.2.10
   9(10)-EpOME + H2O => 9,10-hydroxyoctadec-12(Z)-enoate  (cytosol)
   Genes: EPHX1

3388. MAR02461_EXP_10, EC 2.4.1.17
   9,10-hydroxyoctadec-12(Z)-enoate + UDP-glucuronate => 9-hydroxy-10-O-D-glucuronoside-(12Z)-octadecenoate + H+ + UDP  (cytosol)
   Genes: UGT2B15

3389. (reversible), EC 2.4.1.17
   9-hydroxy-10-O-D-glucuronoside-(12Z)-octadecenoate + H+ + UDP => 9,10-hydroxyoctadec-12(Z)-enoate + UDP-glucuronate  (cytosol)
   Genes: UGT2B15

3390. MAR02461_EXP_11, EC 2.4.1.17
   9,10-hydroxyoctadec-12(Z)-enoate + UDP-glucuronate => 9-hydroxy-10-O-D-glucuronoside-(12Z)-octadecenoate + H+ + UDP  (cytosol)
   Genes: UGT2B17

3391. (reversible), EC 2.4.1.17
   9-hydroxy-10-O-D-glucuronoside-(12Z)-octadecenoate + H+ + UDP => 9,10-hydroxyoctadec-12(Z)-enoate + UDP-glucuronate  (cytosol)
   Genes: UGT2B17

3392. MAR02461_EXP_12, EC 2.4.1.17
   9,10-hydroxyoctadec-12(Z)-enoate + UDP-glucuronate => 9-hydroxy-10-O-D-glucuronoside-(12Z)-octadecenoate + H+ + UDP  (cytosol)
   Genes: UGT2B11

3393. (reversible), EC 2.4.1.17
   9-hydroxy-10-O-D-glucuronoside-(12Z)-octadecenoate + H+ + UDP => 9,10-hydroxyoctadec-12(Z)-enoate + UDP-glucuronate  (cytosol)
   Genes: UGT2B11

3394. MAR02461_EXP_13, EC 2.4.1.17
   9,10-hydroxyoctadec-12(Z)-enoate + UDP-glucuronate => 9-hydroxy-10-O-D-glucuronoside-(12Z)-octadecenoate + H+ + UDP  (cytosol)
   Genes: UGT1A5

3395. (reversible), EC 2.4.1.17
   9-hydroxy-10-O-D-glucuronoside-(12Z)-octadecenoate + H+ + UDP => 9,10-hydroxyoctadec-12(Z)-enoate + UDP-glucuronate  (cytosol)
   Genes: UGT1A5

3396. MAR02461_EXP_14, EC 2.4.1.17
   9,10-hydroxyoctadec-12(Z)-enoate + UDP-glucuronate => 9-hydroxy-10-O-D-glucuronoside-(12Z)-octadecenoate + H+ + UDP  (cytosol)
   Genes: UGT1A9

3397. (reversible), EC 2.4.1.17
   9-hydroxy-10-O-D-glucuronoside-(12Z)-octadecenoate + H+ + UDP => 9,10-hydroxyoctadec-12(Z)-enoate + UDP-glucuronate  (cytosol)
   Genes: UGT1A9

3398. MAR02461_EXP_15, EC 2.4.1.17
   9,10-hydroxyoctadec-12(Z)-enoate + UDP-glucuronate => 9-hydroxy-10-O-D-glucuronoside-(12Z)-octadecenoate + H+ + UDP  (cytosol)
   Genes: UGT1A1

3399. (reversible), EC 2.4.1.17
   9-hydroxy-10-O-D-glucuronoside-(12Z)-octadecenoate + H+ + UDP => 9,10-hydroxyoctadec-12(Z)-enoate + UDP-glucuronate  (cytosol)
   Genes: UGT1A1

3400. MAR02461_EXP_16, EC 2.4.1.17
   9,10-hydroxyoctadec-12(Z)-enoate + UDP-glucuronate => 9-hydroxy-10-O-D-glucuronoside-(12Z)-octadecenoate + H+ + UDP  (cytosol)
   Genes: UGT1A8

3401. (reversible), EC 2.4.1.17
   9-hydroxy-10-O-D-glucuronoside-(12Z)-octadecenoate + H+ + UDP => 9,10-hydroxyoctadec-12(Z)-enoate + UDP-glucuronate  (cytosol)
   Genes: UGT1A8

3402. MAR02461_EXP_17, EC 2.4.1.17
   9,10-hydroxyoctadec-12(Z)-enoate + UDP-glucuronate => 9-hydroxy-10-O-D-glucuronoside-(12Z)-octadecenoate + H+ + UDP  (cytosol)
   Genes: UGT1A10

3403. (reversible), EC 2.4.1.17
   9-hydroxy-10-O-D-glucuronoside-(12Z)-octadecenoate + H+ + UDP => 9,10-hydroxyoctadec-12(Z)-enoate + UDP-glucuronate  (cytosol)
   Genes: UGT1A10

3404. MAR02461_EXP_18, EC 2.4.1.17
   9,10-hydroxyoctadec-12(Z)-enoate + UDP-glucuronate => 9-hydroxy-10-O-D-glucuronoside-(12Z)-octadecenoate + H+ + UDP  (cytosol)
   Genes: UGT1A3

3405. (reversible), EC 2.4.1.17
   9-hydroxy-10-O-D-glucuronoside-(12Z)-octadecenoate + H+ + UDP => 9,10-hydroxyoctadec-12(Z)-enoate + UDP-glucuronate  (cytosol)
   Genes: UGT1A3

3406. MAR02461_EXP_19, EC 2.4.1.17
   9,10-hydroxyoctadec-12(Z)-enoate + UDP-glucuronate => 9-hydroxy-10-O-D-glucuronoside-(12Z)-octadecenoate + H+ + UDP  (cytosol)
   Genes: UGT1A7

3407. (reversible), EC 2.4.1.17
   9-hydroxy-10-O-D-glucuronoside-(12Z)-octadecenoate + H+ + UDP => 9,10-hydroxyoctadec-12(Z)-enoate + UDP-glucuronate  (cytosol)
   Genes: UGT1A7

3408. MAR02461_EXP_2, EC 2.4.1.17
   9,10-hydroxyoctadec-12(Z)-enoate + UDP-glucuronate => 9-hydroxy-10-O-D-glucuronoside-(12Z)-octadecenoate + H+ + UDP  (cytosol)
   Genes: UGT2A3

3409. (reversible), EC 2.4.1.17
   9-hydroxy-10-O-D-glucuronoside-(12Z)-octadecenoate + H+ + UDP => 9,10-hydroxyoctadec-12(Z)-enoate + UDP-glucuronate  (cytosol)
   Genes: UGT2A3

3410. MAR02461_EXP_20, EC 2.4.1.17
   9,10-hydroxyoctadec-12(Z)-enoate + UDP-glucuronate => 9-hydroxy-10-O-D-glucuronoside-(12Z)-octadecenoate + H+ + UDP  (cytosol)
   Genes: UGT1A4

3411. (reversible), EC 2.4.1.17
   9-hydroxy-10-O-D-glucuronoside-(12Z)-octadecenoate + H+ + UDP => 9,10-hydroxyoctadec-12(Z)-enoate + UDP-glucuronate  (cytosol)
   Genes: UGT1A4

3412. MAR02461_EXP_3, EC 2.4.1.17
   9,10-hydroxyoctadec-12(Z)-enoate + UDP-glucuronate => 9-hydroxy-10-O-D-glucuronoside-(12Z)-octadecenoate + H+ + UDP  (cytosol)
   Genes: UGT2B28

3413. (reversible), EC 2.4.1.17
   9-hydroxy-10-O-D-glucuronoside-(12Z)-octadecenoate + H+ + UDP => 9,10-hydroxyoctadec-12(Z)-enoate + UDP-glucuronate  (cytosol)
   Genes: UGT2B28

3414. MAR02461_EXP_4, EC 2.4.1.17
   9,10-hydroxyoctadec-12(Z)-enoate + UDP-glucuronate => 9-hydroxy-10-O-D-glucuronoside-(12Z)-octadecenoate + H+ + UDP  (cytosol)
   Genes: UGT3A1

3415. (reversible), EC 2.4.1.17
   9-hydroxy-10-O-D-glucuronoside-(12Z)-octadecenoate + H+ + UDP => 9,10-hydroxyoctadec-12(Z)-enoate + UDP-glucuronate  (cytosol)
   Genes: UGT3A1

3416. MAR02461_EXP_5, EC 2.4.1.17
   9,10-hydroxyoctadec-12(Z)-enoate + UDP-glucuronate => 9-hydroxy-10-O-D-glucuronoside-(12Z)-octadecenoate + H+ + UDP  (cytosol)
   Genes: UGT2B4

3417. (reversible), EC 2.4.1.17
   9-hydroxy-10-O-D-glucuronoside-(12Z)-octadecenoate + H+ + UDP => 9,10-hydroxyoctadec-12(Z)-enoate + UDP-glucuronate  (cytosol)
   Genes: UGT2B4

3418. MAR02461_EXP_6, EC 2.4.1.17
   9,10-hydroxyoctadec-12(Z)-enoate + UDP-glucuronate => 9-hydroxy-10-O-D-glucuronoside-(12Z)-octadecenoate + H+ + UDP  (cytosol)
   Genes: UGT1A6

3419. (reversible), EC 2.4.1.17
   9-hydroxy-10-O-D-glucuronoside-(12Z)-octadecenoate + H+ + UDP => 9,10-hydroxyoctadec-12(Z)-enoate + UDP-glucuronate  (cytosol)
   Genes: UGT1A6

3420. MAR02461_EXP_7, EC 2.4.1.17
   9,10-hydroxyoctadec-12(Z)-enoate + UDP-glucuronate => 9-hydroxy-10-O-D-glucuronoside-(12Z)-octadecenoate + H+ + UDP  (cytosol)
   Genes: UGT3A2

3421. (reversible), EC 2.4.1.17
   9-hydroxy-10-O-D-glucuronoside-(12Z)-octadecenoate + H+ + UDP => 9,10-hydroxyoctadec-12(Z)-enoate + UDP-glucuronate  (cytosol)
   Genes: UGT3A2

3422. MAR02461_EXP_8, EC 2.4.1.17
   9,10-hydroxyoctadec-12(Z)-enoate + UDP-glucuronate => 9-hydroxy-10-O-D-glucuronoside-(12Z)-octadecenoate + H+ + UDP  (cytosol)
   Genes: UGT2B7

3423. (reversible), EC 2.4.1.17
   9-hydroxy-10-O-D-glucuronoside-(12Z)-octadecenoate + H+ + UDP => 9,10-hydroxyoctadec-12(Z)-enoate + UDP-glucuronate  (cytosol)
   Genes: UGT2B7

3424. MAR02461_EXP_9, EC 2.4.1.17
   9,10-hydroxyoctadec-12(Z)-enoate + UDP-glucuronate => 9-hydroxy-10-O-D-glucuronoside-(12Z)-octadecenoate + H+ + UDP  (cytosol)
   Genes: UGT2A1

3425. (reversible), EC 2.4.1.17
   9-hydroxy-10-O-D-glucuronoside-(12Z)-octadecenoate + H+ + UDP => 9,10-hydroxyoctadec-12(Z)-enoate + UDP-glucuronate  (cytosol)
   Genes: UGT2A1

3426. (reversible), EC 2.4.1.17
   9,10-hydroxyoctadec-12(Z)-enoate + UDP-glucuronate => 10-hydroxy-octadec-(12Z)-enoate-9-beta-D-glucuronide + H+ + UDP  (cytosol)
   Genes: UGT2B10

3427. MAR02463_EXP_1, EC 2.4.1.17
   10-hydroxy-octadec-(12Z)-enoate-9-beta-D-glucuronide + H+ + UDP => 9,10-hydroxyoctadec-12(Z)-enoate + UDP-glucuronate  (cytosol)
   Genes: UGT2B10

3428. (reversible), EC 2.4.1.17
   9,10-hydroxyoctadec-12(Z)-enoate + UDP-glucuronate => 10-hydroxy-octadec-(12Z)-enoate-9-beta-D-glucuronide + H+ + UDP  (cytosol)
   Genes: UGT2B15

3429. MAR02463_EXP_10, EC 2.4.1.17
   10-hydroxy-octadec-(12Z)-enoate-9-beta-D-glucuronide + H+ + UDP => 9,10-hydroxyoctadec-12(Z)-enoate + UDP-glucuronate  (cytosol)
   Genes: UGT2B15

3430. (reversible), EC 2.4.1.17
   9,10-hydroxyoctadec-12(Z)-enoate + UDP-glucuronate => 10-hydroxy-octadec-(12Z)-enoate-9-beta-D-glucuronide + H+ + UDP  (cytosol)
   Genes: UGT2B17

3431. MAR02463_EXP_11, EC 2.4.1.17
   10-hydroxy-octadec-(12Z)-enoate-9-beta-D-glucuronide + H+ + UDP => 9,10-hydroxyoctadec-12(Z)-enoate + UDP-glucuronate  (cytosol)
   Genes: UGT2B17

3432. (reversible), EC 2.4.1.17
   9,10-hydroxyoctadec-12(Z)-enoate + UDP-glucuronate => 10-hydroxy-octadec-(12Z)-enoate-9-beta-D-glucuronide + H+ + UDP  (cytosol)
   Genes: UGT2B11

3433. MAR02463_EXP_12, EC 2.4.1.17
   10-hydroxy-octadec-(12Z)-enoate-9-beta-D-glucuronide + H+ + UDP => 9,10-hydroxyoctadec-12(Z)-enoate + UDP-glucuronate  (cytosol)
   Genes: UGT2B11

3434. (reversible), EC 2.4.1.17
   9,10-hydroxyoctadec-12(Z)-enoate + UDP-glucuronate => 10-hydroxy-octadec-(12Z)-enoate-9-beta-D-glucuronide + H+ + UDP  (cytosol)
   Genes: UGT1A5

3435. MAR02463_EXP_13, EC 2.4.1.17
   10-hydroxy-octadec-(12Z)-enoate-9-beta-D-glucuronide + H+ + UDP => 9,10-hydroxyoctadec-12(Z)-enoate + UDP-glucuronate  (cytosol)
   Genes: UGT1A5

3436. (reversible), EC 2.4.1.17
   9,10-hydroxyoctadec-12(Z)-enoate + UDP-glucuronate => 10-hydroxy-octadec-(12Z)-enoate-9-beta-D-glucuronide + H+ + UDP  (cytosol)
   Genes: UGT1A9

3437. MAR02463_EXP_14, EC 2.4.1.17
   10-hydroxy-octadec-(12Z)-enoate-9-beta-D-glucuronide + H+ + UDP => 9,10-hydroxyoctadec-12(Z)-enoate + UDP-glucuronate  (cytosol)
   Genes: UGT1A9

3438. (reversible), EC 2.4.1.17
   9,10-hydroxyoctadec-12(Z)-enoate + UDP-glucuronate => 10-hydroxy-octadec-(12Z)-enoate-9-beta-D-glucuronide + H+ + UDP  (cytosol)
   Genes: UGT1A1

3439. MAR02463_EXP_15, EC 2.4.1.17
   10-hydroxy-octadec-(12Z)-enoate-9-beta-D-glucuronide + H+ + UDP => 9,10-hydroxyoctadec-12(Z)-enoate + UDP-glucuronate  (cytosol)
   Genes: UGT1A1

3440. (reversible), EC 2.4.1.17
   9,10-hydroxyoctadec-12(Z)-enoate + UDP-glucuronate => 10-hydroxy-octadec-(12Z)-enoate-9-beta-D-glucuronide + H+ + UDP  (cytosol)
   Genes: UGT1A8

3441. MAR02463_EXP_16, EC 2.4.1.17
   10-hydroxy-octadec-(12Z)-enoate-9-beta-D-glucuronide + H+ + UDP => 9,10-hydroxyoctadec-12(Z)-enoate + UDP-glucuronate  (cytosol)
   Genes: UGT1A8

3442. (reversible), EC 2.4.1.17
   9,10-hydroxyoctadec-12(Z)-enoate + UDP-glucuronate => 10-hydroxy-octadec-(12Z)-enoate-9-beta-D-glucuronide + H+ + UDP  (cytosol)
   Genes: UGT1A10

3443. MAR02463_EXP_17, EC 2.4.1.17
   10-hydroxy-octadec-(12Z)-enoate-9-beta-D-glucuronide + H+ + UDP => 9,10-hydroxyoctadec-12(Z)-enoate + UDP-glucuronate  (cytosol)
   Genes: UGT1A10

3444. (reversible), EC 2.4.1.17
   9,10-hydroxyoctadec-12(Z)-enoate + UDP-glucuronate => 10-hydroxy-octadec-(12Z)-enoate-9-beta-D-glucuronide + H+ + UDP  (cytosol)
   Genes: UGT1A3

3445. MAR02463_EXP_18, EC 2.4.1.17
   10-hydroxy-octadec-(12Z)-enoate-9-beta-D-glucuronide + H+ + UDP => 9,10-hydroxyoctadec-12(Z)-enoate + UDP-glucuronate  (cytosol)
   Genes: UGT1A3

3446. (reversible), EC 2.4.1.17
   9,10-hydroxyoctadec-12(Z)-enoate + UDP-glucuronate => 10-hydroxy-octadec-(12Z)-enoate-9-beta-D-glucuronide + H+ + UDP  (cytosol)
   Genes: UGT1A7

3447. MAR02463_EXP_19, EC 2.4.1.17
   10-hydroxy-octadec-(12Z)-enoate-9-beta-D-glucuronide + H+ + UDP => 9,10-hydroxyoctadec-12(Z)-enoate + UDP-glucuronate  (cytosol)
   Genes: UGT1A7

3448. (reversible), EC 2.4.1.17
   9,10-hydroxyoctadec-12(Z)-enoate + UDP-glucuronate => 10-hydroxy-octadec-(12Z)-enoate-9-beta-D-glucuronide + H+ + UDP  (cytosol)
   Genes: UGT2A3

3449. MAR02463_EXP_2, EC 2.4.1.17
   10-hydroxy-octadec-(12Z)-enoate-9-beta-D-glucuronide + H+ + UDP => 9,10-hydroxyoctadec-12(Z)-enoate + UDP-glucuronate  (cytosol)
   Genes: UGT2A3

3450. (reversible), EC 2.4.1.17
   9,10-hydroxyoctadec-12(Z)-enoate + UDP-glucuronate => 10-hydroxy-octadec-(12Z)-enoate-9-beta-D-glucuronide + H+ + UDP  (cytosol)
   Genes: UGT1A4

3451. MAR02463_EXP_20, EC 2.4.1.17
   10-hydroxy-octadec-(12Z)-enoate-9-beta-D-glucuronide + H+ + UDP => 9,10-hydroxyoctadec-12(Z)-enoate + UDP-glucuronate  (cytosol)
   Genes: UGT1A4

3452. (reversible), EC 2.4.1.17
   9,10-hydroxyoctadec-12(Z)-enoate + UDP-glucuronate => 10-hydroxy-octadec-(12Z)-enoate-9-beta-D-glucuronide + H+ + UDP  (cytosol)
   Genes: UGT2B28

3453. MAR02463_EXP_3, EC 2.4.1.17
   10-hydroxy-octadec-(12Z)-enoate-9-beta-D-glucuronide + H+ + UDP => 9,10-hydroxyoctadec-12(Z)-enoate + UDP-glucuronate  (cytosol)
   Genes: UGT2B28

3454. (reversible), EC 2.4.1.17
   9,10-hydroxyoctadec-12(Z)-enoate + UDP-glucuronate => 10-hydroxy-octadec-(12Z)-enoate-9-beta-D-glucuronide + H+ + UDP  (cytosol)
   Genes: UGT3A1

3455. MAR02463_EXP_4, EC 2.4.1.17
   10-hydroxy-octadec-(12Z)-enoate-9-beta-D-glucuronide + H+ + UDP => 9,10-hydroxyoctadec-12(Z)-enoate + UDP-glucuronate  (cytosol)
   Genes: UGT3A1

3456. (reversible), EC 2.4.1.17
   9,10-hydroxyoctadec-12(Z)-enoate + UDP-glucuronate => 10-hydroxy-octadec-(12Z)-enoate-9-beta-D-glucuronide + H+ + UDP  (cytosol)
   Genes: UGT2B4

3457. MAR02463_EXP_5, EC 2.4.1.17
   10-hydroxy-octadec-(12Z)-enoate-9-beta-D-glucuronide + H+ + UDP => 9,10-hydroxyoctadec-12(Z)-enoate + UDP-glucuronate  (cytosol)
   Genes: UGT2B4

3458. (reversible), EC 2.4.1.17
   9,10-hydroxyoctadec-12(Z)-enoate + UDP-glucuronate => 10-hydroxy-octadec-(12Z)-enoate-9-beta-D-glucuronide + H+ + UDP  (cytosol)
   Genes: UGT1A6

3459. MAR02463_EXP_6, EC 2.4.1.17
   10-hydroxy-octadec-(12Z)-enoate-9-beta-D-glucuronide + H+ + UDP => 9,10-hydroxyoctadec-12(Z)-enoate + UDP-glucuronate  (cytosol)
   Genes: UGT1A6

3460. (reversible), EC 2.4.1.17
   9,10-hydroxyoctadec-12(Z)-enoate + UDP-glucuronate => 10-hydroxy-octadec-(12Z)-enoate-9-beta-D-glucuronide + H+ + UDP  (cytosol)
   Genes: UGT3A2

3461. MAR02463_EXP_7, EC 2.4.1.17
   10-hydroxy-octadec-(12Z)-enoate-9-beta-D-glucuronide + H+ + UDP => 9,10-hydroxyoctadec-12(Z)-enoate + UDP-glucuronate  (cytosol)
   Genes: UGT3A2

3462. (reversible), EC 2.4.1.17
   9,10-hydroxyoctadec-12(Z)-enoate + UDP-glucuronate => 10-hydroxy-octadec-(12Z)-enoate-9-beta-D-glucuronide + H+ + UDP  (cytosol)
   Genes: UGT2B7

3463. MAR02463_EXP_8, EC 2.4.1.17
   10-hydroxy-octadec-(12Z)-enoate-9-beta-D-glucuronide + H+ + UDP => 9,10-hydroxyoctadec-12(Z)-enoate + UDP-glucuronate  (cytosol)
   Genes: UGT2B7